Drug metabolism in Bacillus pseudomycoides Rock3 17
Subsystem of AGORA2 Bacillus pseudomycoides Rock3 17, a genome-scale metabolic model of Bacillus pseudomycoides Rock3 17, version 2.01. It holds 5 reactions and 6 genes.

1. Glycerone Phosphate Phosphohydrolase (Fostamatinib) (ALKP_R788e)
   O2 [extracellular space] + R788 (Fostamatinib) [extracellular space] => Carbon dioxide [extracellular space] + proton [cytosol] + hydrogenphosphate [cytosol] + R406 [extracellular space]
   Genes: 526999.3.1232.peg or 526999.3.5139.peg

2. Chloramphenicol Microbiota nitroreduction (CAP_NR)
   Chloramphenicol + proton + Nicotinamide adenine dinucleotide phosphate - reduced <=> Water + Nicotinamide adenine dinucleotide phosphate + Nitrosochloramphenicol  (cytosol)
   Genes: 526999.3.3954.peg or 526999.3.5515.peg

3. Clonazepam Microbiota nitroreduction (CZP_NR)
   Clonazepam + 3 proton + 3 Nicotinamide adenine dinucleotide phosphate - reduced <=> 7-Aminoclonazepam + 2 Water + 3 Nicotinamide adenine dinucleotide phosphate  (cytosol)
   Genes: 526999.3.3954.peg or 526999.3.5515.peg

4. Cytidine Deaminase (Gemcitabine) (DFDCYTDD)
   Gemcitabine + Water + proton => 2,2-Difluorodeoxyuridine + Ammonium  (cytosol)
   Genes: 526999.3.2877.peg or 526999.3.5096.peg

5. Nitrazepam Microbiota nitroreduction (NZP_NR)
   3 proton + 3 Nicotinamide adenine dinucleotide phosphate - reduced + Nitrazepam, Benzalin, Neozepam <=> 7-Amino Nitrozepam + 2 Water + 3 Nicotinamide adenine dinucleotide phosphate  (cytosol)
   Genes: 526999.3.3954.peg or 526999.3.5515.peg